One subsystem of 1249654.3 (emmamglass/PATHGENN), a genome-scale metabolic model of Ehrlichia chaffeensis str. Osceola: 20 reactions and 2 genes.
The model file names no subsystems; reactions are grouped by the subsystem or pathway that their identifiers have in BiGG, VMH, KEGG or MetaCyc, so a group may be only a fragment of its pathway.
Gene identifiers with a prefix, such as myt:MYE_00095, appear to be sequence matches in KEGG and can belong to other species.

1. Trichloroethanol:NAD+ oxidoreductase, EC 1.1.1.1
   Chloral hydrate + NADH + H+ ⇌ Trichloroethanol + H2O + NAD  (cytosol)
   Genes: myt:MYE_00095

2. glutathione-S-transferase, EC 2.5.1.18
   2,3-Epoxyaflatoxin B1 + GSH ⇌ Aflatoxin B1exo-8,9-epoxide-GSH  (cytosol)
   Genes: ech:ECH_0847

3. 1,1-Dichloroethylene-Epoxide:Glutathione S-(Chloroepoxyethyl)Transferase [2-(S-Glutathionyl)Acetyl-Chloride-Forming], EC 2.5.1.18
   2,2-Dichlorooxirane + GSH ⇌ 2-(S-Glutathionyl)acetyl chloride + Cl- + H+  (cytosol)
   Genes: ech:ECH_0847

4. Trichloroethene:Glutathione S-(1,2-Dichlorovinyl)Transferase, EC 2.5.1.18
   TCE + GSH ⇌ DCVG + H+ + Cl-  (cytosol)
   Genes: ech:ECH_0847

5. 2-(S-Glutathionyl)Acetyl-Chloride:Glutathione 2-(S-Glutathionyl)Acetyltransferase, EC 2.5.1.18
   GSH + 2-(S-Glutathionyl)acetyl chloride ⇌ 2-(S-Glutathionyl)acetyl glutathione + H+ + Cl-  (cytosol)
   Genes: ech:ECH_0847

6. Chloroacetyl-Chloride:Glutathione S-Chloroacetyltransferase, EC 2.5.1.18
   Chloroacetyl chloride + GSH ⇌ S-(2-Chloroacetyl)glutathione + H+ + Cl-  (cytosol)
   Genes: ech:ECH_0847

7. 1-Nitro-5-Hydroxy-6-Glutathionyl-5,6-Dihydronaphthalene Glutathione-Lyase (Epoxide-Forming), EC 2.5.1.18
   1-Nitronaphthalene-5,6-oxide + GSH ⇌ 1-Nitro-5-hydroxy-6-glutathionyl-5,6-dihydronaphthalene  (cytosol)
   Genes: ech:ECH_0847

8. 1-Nitro-7-Hydroxy-8-Glutathionyl-7,8-Dihydronaphthalene Glutathione-Lyase (Epoxide-Forming), EC 2.5.1.18
   1-Nitronaphthalene-7,8-oxide + GSH ⇌ 1-Nitro-7-hydroxy-8-glutathionyl-7,8-dihydronaphthalene  (cytosol)
   Genes: ech:ECH_0847

9. 2,3-Dihydro-2-S-Glutathionyl-3-Hydroxy Bromobenzene Glutathione-Lyase (Epoxide-Forming), EC 2.5.1.18
   Bromobenzene-2,3-oxide + GSH ⇌ 2,3-Dihydro-2-S-glutathionyl-3-hydroxy bromobenzene  (cytosol)
   Genes: ech:ECH_0847

10. 7,8-dihydro-7-hydroxy-8-S-glutathionyl-benzo[a]pyrene hydrolase, EC 2.5.1.18
   Benzo[a]pyrene-cis-7,8-dihydrodiol + GSH ⇌ 7,8-Dihydro-7-hydroxy-8-S-glutathionyl-benzo[a]pyrene + H2O  (cytosol)
   Genes: ech:ECH_0847

11. (1S)-Hydroxy-(2S)-Glutathionyl-1,2-Dihydronaphthalene Glutathione-Lyase (Epoxide-Forming), EC 2.5.1.18
   (1S,2R)-Naphthalene epoxide + GSH ⇌ (1S)-Hydroxy-(2S)-glutathionyl-1,2-dihydronaphthalene  (cytosol)
   Genes: ech:ECH_0847

12. S-(2,2-Dichloro-1-Hydroxy)Ethyl-Glutathione 2,2-Dichloroacetaldehyde-Lyase (Glutathione-Forming), EC 2.5.1.18
   2,2-Dichloroacetaldehyde + GSH ⇌ S-(2,2-Dichloro-1-hydroxy)ethyl glutathione  (cytosol)
   Genes: ech:ECH_0847

13. 4,5-Dihydro-4-Hydroxy-5-S-Glutathionyl-Benzo[A]Pyrene Glutathione-Lyase (Epoxide-Forming), EC 2.5.1.18
   Benzo[a]pyrene-4,5-oxide + GSH ⇌ 4,5-Dihydro-4-hydroxy-5-S-glutathionyl-benzo[a]pyrene  (cytosol)
   Genes: ech:ECH_0847

14. 2-Bromoacetaldehyde:Glutathione S-(Formylmethyl)Transferase, EC 2.5.1.18
   2-Bromoacetaldehyde + GSH ⇌ HBr + S-(Formylmethyl)glutathione + H+  (cytosol)
   Genes: ech:ECH_0847

15. 1,2-Dibromoethane:Glutathione Ethylenetransferase, EC 2.5.1.18
   1,2-Dibromoethane + GSH ⇌ Glutathione episulfonium ion + H+ + 2 HBr  (cytosol)
   Genes: ech:ECH_0847

16. (1R)-Glutathionyl-(2R)-Hydroxy-1,2-Dihydronaphthalene Glutathione-Lyase (Epoxide-Forming), EC 2.5.1.18
   GSH + (1S,2R)-Naphthalene epoxide ⇌ (1R)-Glutathionyl-(2R)-hydroxy-1,2-dihydronaphthalene  (cytosol)
   Genes: ech:ECH_0847

17. 3,4-Dihydro-3-Hydroxy-4-S-Glutathionyl Bromobenzene Glutathione-Lyase (Epoxide-Forming), EC 2.5.1.18
   Bromobenzene-3,4-oxide + GSH ⇌ 3,4-Dihydro-3-hydroxy-4-S-glutathionyl bromobenzene  (cytosol)
   Genes: ech:ECH_0847

18. 1-Nitro-5-Glutathionyl-6-Hydroxy-5,6-Dihydronaphthalene Glutathione-Lyase (Epoxide-Forming), EC 2.5.1.18
   GSH + 1-Nitronaphthalene-5,6-oxide ⇌ 1-Nitro-5-glutathionyl-6-hydroxy-5,6-dihydronaphthalene  (cytosol)
   Genes: ech:ECH_0847

19. (1R)-Hydroxy-(2R)-Glutathionyl-1,2-Dihydronaphthalene Glutathione-Lyase (Epoxide-Forming), EC 2.5.1.18
   (1R,2S)-Naphthalene epoxide + GSH ⇌ (1R)-Hydroxy-(2R)-glutathionyl-1,2-dihydronaphthalene  (cytosol)
   Genes: ech:ECH_0847

20. 1-Nitro-7-Glutathionyl-8-Hydroxy-7,8-Dihydronaphthalene Glutathione-Lyase (Epoxide-Forming), EC 2.5.1.18
   GSH + 1-Nitronaphthalene-7,8-oxide ⇌ 1-Nitro-7-glutathionyl-8-hydroxy-7,8-dihydronaphthalene  (cytosol)
   Genes: ech:ECH_0847

Subsystem: Metabolism of xenobiotics by cytochrome P450